One subsystem of 1314.999 (emmamglass/PATHGENN), a genome-scale metabolic model of Streptococcus pyogenes: 14 reactions and 10 genes.
The model file names no subsystems; reactions are grouped by the subsystem or pathway that their identifiers have in BiGG, VMH, KEGG or MetaCyc, so a group may be only a fragment of its pathway.
Gene identifiers with a prefix, such as sph:MGAS10270_Spy0706, appear to be sequence matches in KEGG and can belong to other species.

- Glycerophosphoethanolamine + H2O -> Glycerol-3-phosphate + Aminoethanol + H+ in the cytosol. Glycerophosphodiester phosphodiesterase (Glycerophosphoethanolamine) (EC 3.1.4.2, 3.1.4.46), encoded by sph:MGAS10270_Spy0706.
- NAD + Glycerol-3-phosphate <-> Glycerone-phosphate + NADH + H+ in the cytosol. 1.1.1.8-RXN (EC 1.1.1.94), encoded by spy:SPy_0226.
- NADP + Glycerol-3-phosphate <-> NADPH + H+ + Glycerone-phosphate in the cytosol. Glycerol-3-Phosphate Dehydrogenase (Nad(P)+)-(Nadp) (EC 1.1.1.94), encoded by spy:SPy_0226.
- O2 + Glycerol-3-phosphate -> H2O2 + Glycerone-phosphate in the cytosol. Glycerol-3-Phosphate Oxidase (EC 1.1.3.21), encoded by spy:SPy_1683.
- CDP-diacylglycerol + Glycerol-3-phosphate <-> Phosphatidylglycerophosphate + CMP + H+ in the cytosol. CDPdiacylglycerol:sn-glycerol-3-phosphate 3-phosphatidyltransferase (EC 2.7.8.5), encoded by spy:SPy_2196.
- H2O + Phosphatidylglycerophosphate <-> Phosphate + Phosphatidylglycerol in the cytosol. Phosphatidylglycerophosphate phosphohydrolase (EC 3.1.3.27), encoded by bpu:BPUM_2891 or spb:M28_Spy1548.
- 2 Phosphatidylglycerol <-> Cardiolipin + Glycerol in the cytosol. cardiolipin synthase (EC 2.7.8.-), encoded by spm:spyM18_1164.
- CTP + Glycerol-3-phosphate <-> CDPglycerol + PPi in the cytosol. CTP:sn-glycerol-3-phosphate cytidylyltransferase (EC 2.7.7.39), no gene assigned.
- Glycerophosphocholine + H2O -> Choline + H+ + Glycerol-3-phosphate in the cytosol. Sn-Glycero-3-Phosphocholine Glycerophosphohydrolase (EC 3.1.4.2, 3.1.4.46), encoded by sph:MGAS10270_Spy0706.
- CTP + 1,2-diacyl-sn-glycerol 3-phosphate <-> PPi + CDP-diacylglycerol in the cytosol. CTP:phosphatidate cytidyltransferase (EC 2.7.7.41), encoded by spy:SPy_1964.
- ps_BS + H+ <-> CO2 + Phosphatidylethanolamine in the cytosol. Phsophatidyl-L-serine carboxy-lyase (EC 4.1.1.65), encoded by lbj:LBJ_1632.
- Phosphatidylethanolamine + S-Adenosyl-L-methionine <-> Phosphatidyl-N-methylethanolamine + S-Adenosyl-homocysteine + H+ in the cytosol. S-Adenosyl-L-methionine:phosphatidylethanolamine N-methyltransferase (EC 2.1.1.17), encoded by ome:OLMES_4446.
- Phosphatidyl-N-dimethylethanolamine + S-Adenosyl-L-methionine <-> Lecithin + S-Adenosyl-homocysteine + H+ in the cytosol. S-Adenosyl-L-Methionine:Phosphatidyl-N-Dimethylethanolamine N-Methyltransferase (EC 2.1.1.71), encoded by ome:OLMES_4446.
- S-Adenosyl-L-methionine + Phosphatidyl-N-methylethanolamine <-> S-Adenosyl-homocysteine + H+ + Phosphatidyl-N-dimethylethanolamine in the cytosol. Phosphatidyl-N-Methylethanolamine N-Methyltransferase (EC 2.1.1.71), encoded by ome:OLMES_4446.

Genes: sph:MGAS10270_Spy0706, spy:SPy_0226, ome:OLMES_4446, spy:SPy_1683, spy:SPy_2196, bpu:BPUM_2891, spb:M28_Spy1548, spy:SPy_1964, spm:spyM18_1164, lbj:LBJ_1632

Subsystem: Glycerophospholipid metabolism